Starch and sucrose metabolism in Saccharomyces cerevisiae S288C
Subsystem of The Consensus Genome-Scale Metabolic Model of Yeast (hongzhonglu/digital_cell_course), a genome-scale metabolic model of Saccharomyces cerevisiae S288C. It holds 11 reactions and 24 genes.

reaction | equation | compartment | EC | gene rule | PMID
r_0005: 1,3-beta-glucan synthase | UDP-D-glucose [cytoplasm] => (1->3)-beta-D-glucan [cell envelope] + H+ [cytoplasm] + UDP [cytoplasm] | several | 2.4.1.34 | (RHO1 and FKS1) or (RHO1 and GSC2) or (RHO1 and FKS3) | 7649185
r_0006: 1,6-beta-glucan synthase | UDP-D-glucose [cytoplasm] => (1->6)-beta-D-glucan [cell envelope] + H+ [cytoplasm] + UDP [cytoplasm] | several | - | SKN1 or KRE6 | 8321211
r_0193: alpha,alpha-trehalase | H2O + trehalose => 2 D-glucose | vacuole | 3.2.1.28 | ATH1 or NTH2 | -
r_0195: alpha,alpha-trehalose-phosphate synthase (UDP-forming) | D-glucose 6-phosphate + UDP-D-glucose => alpha,alpha-trehalose 6-phosphate + H+ + UDP | cytoplasm | 2.4.1.15, 3.1.3.12 | (TPS1 and TPS2 and TSL1) or (TPS1 and TPS2 and TPS3) | 21623372
r_1051: trehalose-phosphatase | alpha,alpha-trehalose 6-phosphate + H2O => phosphate + trehalose | cytoplasm | 2.4.1.15, 3.1.3.12 | (TPS1 and TPS2 and TSL1) or (TPS1 and TPS2 and TPS3) | 21623372
r_0194: alpha,alpha-trehalase | H2O + trehalose => 2 D-glucose | cytoplasm | 3.2.1.28 | NTH1 | 8764988
r_0370: exo-1,3-beta-glucan glucohydrase | (1->3)-beta-D-glucan + H2O => D-glucose | extracellular | 3.2.1.58, 3.2.1.6 | EXG2 or BGL2 or EXG1 or DSE4 or SPR1 | 8458852
r_0510: glycogen (starch) synthase | UDP-D-glucose => glycogen + H+ + UDP | cytoplasm | 2.4.1.11, 2.4.1.186 | (GSY1 and GLG2) or (GSY1 and GLG1) or (GLG2 and GSY2) or (GLG1 and GSY2) | 8900126
r_0463: glucan 1,4-alpha-glucosidase | glycogen + H2O => D-glucose | cytoplasm | 2.4.1.25, 3.2.1.33 | GDB1 | 11094287
r_1024: sucrose hydrolyzing enzyme | H2O + sucrose => D-fructose + D-glucose | extracellular | 3.2.1.26 | SUC2 | -
r_4378: alpha-glucosidase | H2O + 6-O-alpha-D-glucopyranosyl-D-fructofuranose => D-fructose + D-glucose | cytoplasm | 3.2.1.20 | - | -

Genes: RHO1, FKS1, GSC2, FKS3, SKN1, KRE6, ATH1, NTH2, NTH1, TPS1, TPS2, TSL1, TPS3, EXG2, BGL2, EXG1, DSE4, SPR1, GDB1, GSY1, GLG2, GLG1, GSY2, SUC2